A KEGG organism pathway
Organism: Chlamydia trachomatis G/9768 (Prokaryotes > Bacteria > Chlamydiota > Chlamydia)
Genes are placed on KEGG's reference pathway by orthology. The organism may not use every step.

[Reactions]
  Malonyl-CoA + Acyl-carrier protein => Malonyl-[acyl-carrier protein]. Malonyl-CoA + Acyl-carrier protein <=> CoA + Malonyl-[acyl-carrier protein] (R01626, EC 2.3.1.39). Catalysed by [acyl-carrier-protein] S-malonyltransferase: G9768_01225.
  Apo-[acyl-carrier protein] => Acyl-carrier protein. CoA + Apo-[acyl-carrier protein] <=> Adenosine 3',5'-bisphosphate + Acyl-carrier protein (R01625, EC 2.7.8.7). Catalysed by holo-[acyl-carrier protein] synthase: acpS (G9768_00515).

[Other genes on the map]
  acpP (G9768_01215): acyl carrier protein [K02078]

The pathway described above: Mycolic acid biosynthesis - Chlamydia trachomatis G/9768
KEGG pathway ctw00074
Class: Metabolism > Lipid metabolism
